CL_bin_11_pep (JianfengLiu1/Biohydrogen_GEMs_iMeta): Glycine and Serine Metabolism
Organism: an organism or community that the file does not name
13 reactions and 11 genes.
The model file names no subsystems; reactions are grouped by the subsystem or pathway that their identifiers have in BiGG, VMH, KEGG or MetaCyc, so a group may be only a fragment of its pathway.

reaction | equation | compartment | EC | gene rule | PMID
AGTi: Alanine glyoxylate aminotransferase  irreversible | L-Alanine + Glyoxylate ⇌ Glycine + Pyruvate | cytosol | 2.6.1.44 | CL_bin_11_GM001021 | -
GHMT2r: Glycine hydroxymethyltransferase, reversible | L-Serine + 5,6,7,8-Tetrahydrofolate ⇌ Glycine + H2O + 5,10-Methylenetetrahydrofolate | cytosol | 2.1.2.1 | CL_bin_11_GM000797 | -
GLYAT: Glycine C-acetyltransferase | Acetyl-CoA + Glycine ⇌ L-2-Amino-3-oxobutanoate + Coenzyme A | cytosol | 2.3.1.29, 2.3.1.37 | CL_bin_11_GM000426 | -
DSERDHr: D-serine dehydrogenase | Nicotinamide adenine dinucleotide phosphate + D-Serine ⇌ 2-Aminomalonate semialdehyde + H+ + Nicotinamide adenine dinucleotide phosphate - reduced | cytosol | - | CL_bin_11_GM001943 | -
LSERDHr: L-serine dehydrogenase | Nicotinamide adenine dinucleotide phosphate + L-Serine ⇌ 2-Aminomalonate semialdehyde + H+ + Nicotinamide adenine dinucleotide phosphate - reduced | cytosol | 1.1.1.276 | CL_bin_11_GM001943 | -
GLYCK2: Glycerate kinase | ATP + (R)-Glycerate → D-Glycerate 2-phosphate + ADP + H+ | cytosol | 2.7.1.165, 2.7.1.31 | CL_bin_11_GM000854 | -
HSDxi: Homoserine dehydrogenase  NADH   irreversible | L-Aspartate 4-semialdehyde + H+ + Nicotinamide adenine dinucleotide - reduced → L-Homoserine + Nicotinamide adenine dinucleotide | cytosol | 1.1.1.3 | CL_bin_11_GM001522 | -
PGCD: Phosphoglycerate dehydrogenase | 3-Phospho-D-glycerate + Nicotinamide adenine dinucleotide → 3-Phosphohydroxypyruvate + H+ + Nicotinamide adenine dinucleotide - reduced | cytosol | 1.1.1.95 | CL_bin_11_GM001022 | -
PSERT: Phosphoserine transaminase | 3-Phosphohydroxypyruvate + L-Glutamate → 2-Oxoglutarate + O-Phospho-L-serine | cytosol | 2.6.1.52 | - | -
PSP_L: Phosphoserine phosphatase (L-serine) | H2O + O-Phospho-L-serine → Phosphate + L-Serine | cytosol | 3.1.3.3 | CL_bin_11_GM000149 | -
SERD_L: L-serine deaminase | L-Serine → Ammonium + Pyruvate | cytosol | 4.3.1.15, 4.3.1.17, 4.3.1.19 | CL_bin_11_GM001838 | -
SARCOX: Sarcosine oxidase | H2O + O2 + Sarcosine → Formaldehyde + Glycine + Hydrogen peroxide | cytosol | 1.5.3.1 | - | -
THRD: L-threonine dehydrogenase | Nicotinamide adenine dinucleotide + L-Threonine → L-2-Amino-3-oxobutanoate + H+ + Nicotinamide adenine dinucleotide - reduced | cytosol | 1.1.1.103 | CL_bin_11_GM000427 or CL_bin_11_GM000893 | -